Coenzyme B12 biosynthesis in Desulfovibrio desulfuricans
Subsystem of Desulfovibrio desulfuricans G20 SEED model (ModelSEED/ProjectNotebooks), a genome-scale metabolic model of Desulfovibrio desulfuricans. It holds 23 reactions and 14 genes.

1. ATP:cobinamide Cobeta-adenosyltransferase, EC 2.5.1.17
   ATP + Cobinamide <=> Triphosphate + Adenosyl cobinamide  (cytosol)
   Genes: peg.1462

2. cob(I)alamin adenosyltransferase, EC 2.5.1.17
   ATP + Cbl <=> Calomide + Triphosphate  (cytosol)
   Genes: peg.1462

3. Adenosyl cobinamide kinase, EC 2.7.1.156
   ATP + Adenosyl cobinamide <=> ADP + H+ + Adenosyl cobinamide phosphate  (cytosol)
   Genes: peg.3770

4. adenosylcobyric acid:(R)-1-aminopropan-2-yl phosphate ligase, EC 6.3.1.10
   ATP + (R)-1-Aminopropan-2-yl phosphate + Adenosylcobyric acid <=> ADP + Phosphate + 2 H+ + Adenosyl cobinamide phosphate  (cytosol)
   Genes: peg.734

5. rxn04413, EC 2.7.1.156
   GTP + Adenosyl cobinamide <=> GDP + H+ + Adenosyl cobinamide phosphate  (cytosol)
   Genes: peg.3770

6. adenosylcobyric acid:(R)-1-aminopropan-2-ol ligase (ADP-forming), EC 6.3.1.10
   ATP + 1-Aminopropan-2-ol + Adenosylcobyric acid <=> ADP + Phosphate + H+ + Adenosyl cobinamide  (cytosol)
   Genes: peg.734

7. S-Adenosyl-L-methionine:1-precorrin-6Y C5,15-methyltransferase, EC 2.1.1.132
   2 S-Adenosyl-L-methionine + Precorrin 6B <=> CO2 + 2 S-Adenosyl-homocysteine + 2 H+ + Precorrin 8  (cytosol)
   Genes: peg.131

8. rxn07587, EC 2.1.1.195
   S-Adenosyl-L-methionine + Cobalt-precorrin 5B <=> S-Adenosyl-homocysteine + H+ + Cobalt-precorrin 6  (cytosol)
   Genes: peg.132

9. S-adenosyl-L-methionine:precorrin-4 C11 methyltransferase, EC 2.1.1.133
   S-Adenosyl-L-methionine + Precorrin 4 <=> S-Adenosyl-homocysteine + H+ + Precorrin 5  (cytosol)
   Genes: peg.129

10. rxn07588, EC 2.1.1.-, 2.1.1.132
   S-Adenosyl-L-methionine + Cobalt-precorrin 6B <=> S-Adenosyl-homocysteine + H+ + Cobalt-precorrin 7  (cytosol)
   Genes: peg.131

11. cobalt-precorrin-4 methyltransferase, EC 2.1.1.133
   S-Adenosyl-L-methionine + Cobalt-precorrin 4 <=> S-Adenosyl-homocysteine + Cobalt-precorrin 5  (cytosol)
   Genes: peg.129

12. S-Adenosyl-L-methionine:precorrin-4 C20-methyltransferase, EC 2.1.1.130
   S-Adenosyl-L-methionine + H+ + Precorrin 2 <=> S-Adenosyl-homocysteine + Precorrin 3A  (cytosol)
   Genes: peg.3579

13. rxn07589, EC 2.1.1.196
   S-Adenosyl-L-methionine + Cobalt-precorrin 7 <=> CO2 + S-Adenosyl-homocysteine + Cobalt-precorrin 8  (cytosol)
   Genes: peg.131

14. precorrin-3B C17-methyltransferase, EC 2.1.1.131
   S-Adenosyl-L-methionine + Cobalt-precorrin 3 <=> S-Adenosyl-homocysteine + H+ + Cobalt-precorrin 4  (cytosol)
   Genes: peg.2835

15. S-adenosyl-L-methionine:cobalt-factor-II C20-methyltransferase, EC 2.1.1.151
   S-Adenosyl-L-methionine + Cobalt-precorrin 2 <=> S-Adenosyl-homocysteine + H+ + Cobalt-precorrin 3  (cytosol)
   Genes: peg.3579

16. S-Adenosyl-L-methionine:precorrin-3B C17-methyltransferase, EC 2.1.1.131
   S-Adenosyl-L-methionine + Precorrin 3B <=> S-Adenosyl-homocysteine + 2 H+ + Precorrin 4  (cytosol)
   Genes: peg.2835

17. precorrin-8X methylmutase, EC 5.4.1.2
   Cobalt-precorrin 8 <=> Cobyrinate  (cytosol)
   Genes: peg.1852

18. rxn06979, EC 6.3.1.-
   2 H2O + 2 ATP + 2 L-Glutamine + Cobyrinate <=> 2 ADP + 2 Phosphate + 2 L-Glutamate + 2 H+ + Cob(II)yrinate diamide  (cytosol)
   Genes: peg.153 or peg.1853

19. Hydrogenobyrinate  <=> Hydrogenobyrinate a,c diamide
   H2O + 2 ATP + 2 L-Glutamine + Hydrogenobyrinate <=> 2 ADP + PPi + 2 L-Glutamate + Hydrogenobyrinate diamide  (cytosol)
   Genes: peg.153 or peg.1853

20. rxn07586, EC 3.7.1.12
   H2O + Cobalt-precorrin 5 <=> H+ + Acetaldehyde + Cobalt-precorrin 5B  (cytosol)
   Genes: peg.2835

21. Precorrin 8X 11,12-methylmutase, EC 5.4.1.2
   H+ + Precorrin 8 <=> Hydrogenobyrinate  (cytosol)
   Genes: peg.1852

22. NADH:cob(II)alamin oxidoreductase, EC 1.16.1.4
   NAD + H+ + 2 Cbl <=> NADH + 2 Vitamin B12r  (cytosol)
   Genes: peg.3167

23. sirohydrochlorin cobalt-lyase, EC 4.99.1.3
   2 H+ + Co2+ + Sirohydrochlorin <=> Cobalt-precorrin 2  (cytosol)
   Genes: peg.2137 or peg.3511

Genes: peg.1462, peg.132, peg.3770, peg.2835, peg.734, peg.153, peg.1853, peg.131, peg.129, peg.3167, peg.3579, peg.1852, peg.2137, peg.3511